One subsystem of 1950444.0 (lanl/friendlyNets), a genome-scale metabolic model of Bacteroidales bacterium UBA2295: 3 reactions and 2 genes.
The model file names no subsystems; reactions are grouped by the subsystem or pathway that their identifiers have in BiGG, VMH, KEGG or MetaCyc, so a group may be only a fragment of its pathway.

1. sn-Glycerol-3-phosphate:NADP+ 2-oxidoreductase, EC 1.1.1.94
   NADP + Glycerol-3-phosphate <=> NADPH + H+ + Glycerone-phosphate  (cytosol)
   Genes: MDA3822087.1

2. sn-Glycerol-3-phosphate:NAD+ 2-oxidoreductase, EC 1.1.1.8, 1.1.1.94
   NAD + Glycerol-3-phosphate <=> NADH + H+ + Glycerone-phosphate  (cytosol)
   Genes: MDA3822087.1

3. sn-Glycerol-3-phosphate:(acceptor) 2-oxidoreductase, EC 1.1.5.3, 1.1.99.5
   FAD + H+ + Glycerol-3-phosphate <=> Glycerone-phosphate + FADH2  (cytosol)
   Genes: MDA3821219.1

Genes: MDA3822087.1, MDA3821219.1

Subsystem: Glycerophospholipid metabolism